Formaldehyde assimilation: Ribulose monophosphate pathway in Staphylococcus aureus subsp. aureus MRSA252
Subsystem of Staphylococcus_aureus_subsp._aureus_MRSA252_SEED_model (yw595/SEED), a genome-scale metabolic model of Staphylococcus aureus subsp. aureus MRSA252. It holds 8 reactions and 7 genes.

- D-glucose-6-phosphate ⇌ D-fructose-6-phosphate in the cytosol. D-Glucose-6-phosphate ketol-isomerase (EC 5.3.1.9), encoded by peg.865.
- L-Glutamine + D-fructose-6-phosphate ⇌ L-Glutamate + D-Glucosamine phosphate in the cytosol. L-Glutamine:D-fructose-6-phosphate aminotransferase (hexose (EC 2.6.1.16), encoded by peg.2117.
- H2O + D-Glucosamine phosphate → NH3 + D-fructose-6-phosphate in the cytosol. D-Glucosamine-6-phosphate ketol-isomerase(deaminating) (EC 3.5.99.6), encoded by peg.545.
- beta-D-Glucose 6-phosphate ⇌ D-fructose-6-phosphate in the cytosol. beta-D-Glucose 6-phosphate ketol-isomerase (EC 5.3.1.9), encoded by peg.865.
- NADP + D-glucose-6-phosphate ⇌ NADPH + H+ + 6-phospho-D-glucono-1-5-lactone in the cytosol. D-Glucose-6-phosphate:NADP+ 1-oxoreductase (EC 1.1.1.363, 1.1.1.49), encoded by peg.1497.
- H2O + 6-phospho-D-glucono-1-5-lactone ⇌ H+ + 6-Phospho-D-gluconate in the cytosol. 6-Phospho-D-glucono-1,5-lactone lactonohydrolase (EC 3.1.1.31), encoded by peg.1904.
- NADP + 6-Phospho-D-gluconate → NADPH + CO2 + D-Ribulose5-phosphate in the cytosol. 6-Phospho-D-gluconate:NADP+ 2-oxidoreductase (decarboxylating) (EC 1.1.1.351, 1.1.1.44), encoded by peg.1503.
- D-fructose-1,6-bisphosphate ⇌ Glycerone-phosphate + Glyceraldehyde3-phosphate in the cytosol. D-Fructose-1,6-bisphosphate D-glyceraldehyde-3-phosphate-lyase (EC 4.1.2.13), encoded by peg.2543.